2-Acyl-sn-glycero-3-phosphoglycerol (n-C12:0) metabolism (SMP0681620)

Organism: Aeromonas hydrophila
Category: Metabolite Pathway / Metabolic
Propagated by homology from SMP0653530

Summary:
The metabolism of 1-Acyl-sn-glycero-3-phosphoethanolamine compounds represents a tightly coordinated sequence of biosynthetic and degradative processes that connect lipid metabolism with central carbon pathways such as glycolysis. The pathway typically begins with the formation of glycerol 3-phosphate, generated through the NADPH-dependent reduction of dihydroxyacetone phosphate (DHAP) by glycerol-3-phosphate dehydrogenase, linking the lipid pathway to glycolytic intermediates. This glycerol 3-phosphate then serves as a foundational scaffold for phospholipid biosynthesis. In the first acylation step, glycerol-3-phosphate acyltransferase transfers an acyl group from a corresponding acyl-CoA (such as lauroyl-, myristoyl-, or palmitoyl-CoA) to the sn-1 position, producing a lysophosphatidic acid (LysoPA) species. A second acyl chain, typically unsaturated, is added at the sn-2 position by 1-acylglycerol-3-phosphate O-acyltransferase, forming a fully acylated phosphatidic acid (PA). This PA is then activated by CDP-diglyceride synthetase using cytidine triphosphate (CTP) to yield CDP-diacylglycerol (CDP-DG), a key intermediate in the biosynthesis of phospholipids. Through the action of phosphatidylserine synthase, L-serine is incorporated to form phosphatidylserine (PS), which is subsequently decarboxylated by phosphatidylserine decarboxylase to produce phosphatidylethanolamine (PE). This PE can then undergo N-acylation of its ethanolamine headgroup, catalyzed by phospholipase A1, which transfers an additional acyl group (often saturated) from an acyl-CoA to form 1-Acyl-sn-glycero-3-phosphoethanolamine (N-acyl-PE). At this point, the N-acyl-PE molecule may function as a membrane-associated signaling or structural lipid. However, it can also be routed back into central metabolism. Glycerophosphoryl diester phosphodiesterase hydrolyzes the compound to yield 1-acyl-sn-glycerol 3-phosphate, ethanolamine, and a proton. The liberated ethanolamine is further catabolized by ethanolamine ammonia-lyase, which converts it into acetaldehyde and ammonia. Acetaldehyde is then oxidized by acetaldehyde dehydrogenase in the presence of NAD⁺ and Coenzyme A to form acetyl-CoA, a core metabolic intermediate that feeds directly into the TCA cycle or glycolysis via the acetyl-CoA.